# Cardiolipin Biosynthesis CL(a-13:0/i-24:0/i-17:0/i-16:0) (SMP0049007, PW049915)

Organism: Homo sapiens
Category: Disease

## Summary
Cardiolipin (CL) is an important component of the inner mitochondrial membrane where it constitutes about 20% of the total lipid composition. It is essential for the optimal function of numerous enzymes that are involved in mitochondrial energy metabolism. (Wikipedia) Cardiolipin biosynthesis occurs mainly in the mitochondria, but there also exists an alternative synthesis route for CDP-diacylglycerol that takes place in the endoplasmic reticulum. This second route may supplement this pathway. All membrane-localized enzymes are coloured dark green in the image. First, dihydroxyacetone phosphate (or glycerone phosphate) from glycolysis is used by the cytosolic enzyme glycerol-3-phosphate dehydrogenase [NAD(+)] to synthesize sn-glycerol 3-phosphate. Second, the mitochondrial outer membrane enzyme glycerol-3-phosphate acyltransferase esterifies an acyl-group to the sn-1 position of sn-glycerol 3-phosphate to form 1-acyl-sn-glycerol 3-phosphate (lysophosphatidic acid or LPA). Third, the enzyme 1-acyl-sn-glycerol-3-phosphate acyltransferase converts LPA into phosphatidic acid (PA or 1,2-diacyl-sn-glycerol 3-phosphate) by esterifying an acyl-group to the sn-2 position of the glycerol backbone. PA is then transferred to the inner mitochondrial membrane to continue cardiolipin synthesis. Fourth, magnesium-dependent phosphatidate cytidylyltransferase catalyzes the conversion of PA into CDP-diacylglycerol. Fifth, CDP-diacylglycerol--glycerol-3-phosphate 3-phosphatidyltransferase synthesizes phosphatidylglycerophosphate (PGP). Sixth, phosphatidylglycerophosphatase and protein-tyrosine phosphatase dephosphorylates PGP to form phosphatidylglycerol (PG). Last, cardiolipin synthase catalyzes the synthesis of cardiolipin by transferring a phosphatidyl group from a second CDP-diacylglycerol to PG. It requires a divalent metal cation cofactor. Newly synthesized cardiolipins undergo remodeling, a process carried out by the enzyme tafazzin. A mutated tafazzin gene disrupts this post-synthetic remodeling and causes Barth syndrome (BTHS), an X-linked human disease (PMID: 16973164). BTHS patients seem to lack acyl specificity and consequently, many potential cardiolipin species can exist (PMID: 16226238).

## Reactions and transport
1. NADH + Dihydroxyacetone phosphate + Hydrogen Ion => NAD + Glycerol 3-phosphate; enzyme: Glycerol-3-phosphate dehydrogenase [NAD(+)], cytoplasmic (GPD1)
2. Anteisotridecanoyl-CoA + Glycerol 3-phosphate => Coenzyme A + LPA(a-13:0/0:0); enzyme: Glycerol-3-phosphate acyltransferase 1, mitochondrial (GPAM)
3. Isotetracosanoyl-CoA + LPA(a-13:0/0:0) => Coenzyme A + PA(a-13:0/i-24:0); enzyme: 1-acyl-sn-glycerol-3-phosphate acyltransferase epsilon (AGPAT5)
4. PA(a-13:0/i-24:0) + Cytidine triphosphate => CDP-DG(a-13:0/i-24:0) + Pyrophosphate; enzyme: Phosphatidate cytidylyltransferase 2 (CDS2); EC 2.7.7.41
5. CDP-DG(a-13:0/i-24:0) + Glycerol 3-phosphate => Cytidine monophosphate + PGP(a-13:0/i-24:0); enzyme: CDP-diacylglycerol--glycerol-3-phosphate 3-phosphatidyltransferase, mitochondrial (PGS1); EC 2.7.8.5
6. Water + PGP(a-13:0/i-24:0) => PG(a-13:0/i-24:0) + Phosphate; enzyme: Phosphatidylglycerophosphatase and protein-tyrosine phosphatase 1 (PTPMT1)
7. CDP-DG(i-17:0/i-16:0) + PG(a-13:0/i-24:0) => Cytidine monophosphate + CL(a-13:0/i-24:0/i-17:0/i-16:0); enzyme: Cardiolipin synthase (CRLS1)

## Linked pathways
Glycolysis via Dihydroxyacetone phosphate

## Proteins
Phosphatidate cytidylyltransferase 2 (CDS2, O95674); Cardiolipin synthase (CRLS1, Q9UJA2); CDP-diacylglycerol--glycerol-3-phosphate 3-phosphatidyltransferase, mitochondrial (PGS1, Q32NB8); Glycerol-3-phosphate acyltransferase 1, mitochondrial (GPAM, Q9HCL2); Glycerol-3-phosphate dehydrogenase [NAD(+)], cytoplasmic (GPD1, P21695); Phosphatidylglycerophosphatase and protein-tyrosine phosphatase 1 (PTPMT1, Q8WUK0); 1-acyl-sn-glycerol-3-phosphate acyltransferase epsilon (AGPAT5, Q9NUQ2)

## Metabolites
Anteisotridecanoyl-CoA; CDP-DG(a-13:0/i-24:0); CDP-DG(i-17:0/i-16:0); CL(a-13:0/i-24:0/i-17:0/i-16:0); Coenzyme A; Cytidine monophosphate; Cytidine triphosphate; Dihydroxyacetone phosphate; Glycerol 3-phosphate; Hydrogen Ion; Isotetracosanoyl-CoA; LPA(a-13:0/0:0); NAD; NADH; PA(a-13:0/i-24:0); PG(a-13:0/i-24:0); PGP(a-13:0/i-24:0); Phosphate; Pyrophosphate; Water

## References
PMID 16678169, PMID 21173190, PMID 22409430, PMID 18238778, PMID 16460752, PMID 24549054, PMID 7772607, PMID 14702039, PMID 17974005